Amino sugar and nucleotide sugar metabolism in Levilactobacillus brevis
Subsystem of Lactobacillus brevis strain TMW 1.2112 (Tjmoutinho/Lactobacillus), a genome-scale metabolic model of Levilactobacillus brevis. It holds 14 reactions and 17 genes.
The model file names no subsystems; reactions are grouped by the subsystem or pathway that their identifiers have in BiGG, VMH, KEGG or MetaCyc, so a group may be only a fragment of its pathway.

reaction | equation | compartment | EC | gene rule | PMID
rxn02975_c: CDP-3,6-dideoxy-D-glucose 2-epimerase | CDPparatose ⇌ CDPtyvelose | cytosol | 5.1.3.10 | 1580__SBML_DOTuSBML_DOT__peg_._820 or 1580__SBML_DOTuSBML_DOT__peg_._890 | -
rxn01505_c: N-Acetyl-D-glucosamine 1-phosphate 1,6-phosphomutase | N-Acetyl-D-glucosamine 6-phosphate ⇌ N-Acetyl-D-glucosamine1-phosphate | cytosol | 5.4.2.3 | 1580__SBML_DOTuSBML_DOT__peg_._340 or 1580__SBML_DOTuSBML_DOT__peg_._341 or 1580__SBML_DOTuSBML_DOT__peg_._866 | -
rxn00293_c: UTP:N-acetyl-alpha-D-glucosamine-1-phosphate uridylyltransferase | UTP + N-Acetyl-D-glucosamine1-phosphate ⇌ PPi + UDP-N-acetylglucosamine | cytosol | 2.7.7.23 | 1580__SBML_DOTuSBML_DOT__peg_._2066 and 1580__SBML_DOTuSBML_DOT__peg_._2066 | -
rxn00292_c: UDP-N-acetyl-D-glucosamine 2-epimerase | H2O + UDP-N-acetylglucosamine → UDP + N-Acetyl-D-mannosamine | cytosol | 3.2.1.183, 5.1.3.14 | 1580__SBML_DOTuSBML_DOT__peg_._820 or 1580__SBML_DOTuSBML_DOT__peg_._890 | -
rxn00295_c: UDP-N-acetyl-D-glucosamine 4-epimerase | UDP-N-acetylglucosamine ⇌ UDP-N-acetyl-D-galactosamine | cytosol | 5.1.3.2, 5.1.3.7 | 1580__SBML_DOTuSBML_DOT__peg_._535 | -
rxn00297_c: UDP-N-acetyl-D-glucosamine 2-epimerase | UDP-N-acetylglucosamine ⇌ UDP-N-acetyl-D-mannosamine | cytosol | 5.1.3.14 | 1580__SBML_DOTuSBML_DOT__peg_._820 or 1580__SBML_DOTuSBML_DOT__peg_._890 | -
rxn00461_c: Phosphoenolpyruvate:UDP-N-acetyl-D-glucosamine 1-carboxyvinyl-transferase | UDP-N-acetylglucosamine + Phosphoenolpyruvate ⇌ Phosphate + UDP-N-acetylglucosamine enolpyruvate | cytosol | 2.5.1.7 | 1580__SBML_DOTuSBML_DOT__peg_._1755 or 1580__SBML_DOTuSBML_DOT__peg_._2041 | -
rxn02285_c: UDP-N-acetylmuramate:NADP+ oxidoreductase | NADP + UDP-MurNAc ⇌ NADPH + H+ + UDP-N-acetylglucosamine enolpyruvate | cytosol | 1.1.1.158, 1.3.1.98 | 1580__SBML_DOTuSBML_DOT__peg_._1850 or 1580__SBML_DOTuSBML_DOT__peg_._1851 | -
rxn01484_c: N-Acetyl-D-glucosamine-6-phosphate amidohydrolase | H2O + N-Acetyl-D-glucosamine 6-phosphate ⇌ Acetate + D-Glucosamine phosphate | cytosol | 3.5.1.25 | 1580__SBML_DOTuSBML_DOT__peg_._1993 | -
rxn00552_c: D-glucosamine-6-phosphate aminohydrolase (ketol isomerizing) | H2O + D-Glucosamine phosphate → NH3 + D-fructose-6-phosphate | cytosol | 3.5.99.6 | 1580__SBML_DOTuSBML_DOT__peg_._1841 | -
rxn01485_c: D-Glucosamine 1-phosphate 1,6-phosphomutase | D-Glucosamine1-phosphate ⇌ D-Glucosamine phosphate | cytosol | 5.4.2.10 | 1580__SBML_DOTuSBML_DOT__peg_._1845 | -
rxn00215_c: UDP-glucose 4,6-hydro-lyase (UDP-4-dehydro-6-deoxy-D-glucose-forming) | UDP-glucose ⇌ H2O + UDP-4-oxo-6-deoxy-D-glucose | cytosol | 4.2.1.76 | 1580__SBML_DOTuSBML_DOT__peg_._2431 or 1580__SBML_DOTuSBML_DOT__peg_._2557 | -
rxn03638_c: Acetyl-CoA:D-glucosamine-1-phosphate N-acetyltransferase | Acetyl-CoA + D-Glucosamine1-phosphate → CoA + H+ + N-Acetyl-D-glucosamine1-phosphate | cytosol | 2.3.1.157 | 1580__SBML_DOTuSBML_DOT__peg_._2066 and 1580__SBML_DOTuSBML_DOT__peg_._2066 | -
rxn01455_c: ATP:D-galacturonate 1-phosphotransferase | ATP + D-Galacturonate ⇌ ADP + H+ + D-Galacturonate 1-phosphate | cytosol | 2.7.1.44 | 1580__SBML_DOTuSBML_DOT__peg_._1567 | -